filtered-Reactions.tbl (DriesClose/Validation-PaRMMoSaHN): starch degradation V
Organism: an organism or community that the file does not name
12 reactions and 4 genes.

- Ribose 1-phosphate <-> ribose-5-phosphate in the cytosol. D-Ribose 1,5-phosphomutase (EC 5.4.2.7, 2.7.5.6), encoded by NOEMGP_05600 or NOEMGP_10765.
- alpha-D-Hexose 1-phosphate <-> alpha-D-Hexose 6-phosphate in the cytosol. alpha-D-Hexose 1-phosphate 1,6-phosphomutase (EC 5.4.2.2, 2.7.5.1), encoded by NOEMGP_10765.
- Phosphate + Starch -> Glucose-1-phosphate + Amylose in the cytosol. 1,4-alpha-D-Glucan:orthophosphate alpha-D-glucosyltransferase (EC 2.4.1.1), encoded by NOEMGP_04410.
- Glucose-1-phosphate <-> D-glucose-6-phosphate in the cytosol. alpha-D-Glucose 1-phosphate 1,6-phosphomutase (EC 5.4.2.2, 2.7.5.1), encoded by NOEMGP_10765.
- Phosphate + branching glycogen <-> Glucose-1-phosphate + glycogen(n-1)branch in the cytosol. glycogen phosphorylase (EC 2.4.1.1), encoded by NOEMGP_04410.
- Glucose-1-phosphate <-> beta-D-Glucose 6-phosphate in the cytosol. alpha-D-glucose 1,6-phosphomutase (EC 5.4.2.2, 2.7.5.1), encoded by NOEMGP_10765.
- Maltose + Amylotriose <-> D-Glucose + Maltotetraose in the cytosol. Amylomaltase (maltotriose) (EC 2.4.1.25, 2.4.1.3), encoded by NOEMGP_15695.
- Maltose + Maltotetraose <-> D-Glucose + Maltopentaose in the cytosol. Amylomaltase (maltotetraose) (EC 2.4.1.25, 2.4.1.3), encoded by NOEMGP_15695.
- Maltose + Maltopentaose <-> D-Glucose + Maltohexaose in the cytosol. Amylomaltase (maltopentaose) (EC 2.4.1.25, 2.4.1.3), encoded by NOEMGP_15695.
- Maltose + Maltohexaose <-> D-Glucose + Maltoheptaose in the cytosol. Amylomaltase (maltohexaose) (EC 2.4.1.25, 2.4.1.3), encoded by NOEMGP_15695.
- Ribose 1-phosphate <-> alpha-D-Ribose 5-phosphate in the cytosol. D-Ribose 1,5-phosphomutase (EC 5.4.2.7, 2.7.5.6), encoded by NOEMGP_05600 or NOEMGP_10765.
- Phosphate + Dextrin -> Glucose-1-phosphate + Amylose in the cytosol. R06185 (EC 2.4.1.1), encoded by NOEMGP_04410.

Genes: NOEMGP_10765, NOEMGP_05600, NOEMGP_04410, NOEMGP_15695